Pathway: Metabolic pathways - Evansella cellulosilytica (part 4 of 7)
KEGG pathway bco01100
Organism: Evansella cellulosilytica (Prokaryotes > Bacteria > Bacilli > Evansella)
Derived from the reference map by orthology, which does not show that the pathway is active here.

Lycopene biosynthesis, geranylgeranyl-PP => lycopene (module M00097, partly present)
(1) Geranylgeranyl diphosphate <=> Prephytoene diphosphate. Reaction R02065. No gene is listed for this step.
(2) Prephytoene diphosphate <=> 15-cis-Phytoene. Reaction R04218. No gene is listed for this step.
(3) 15-cis-Phytoene <=> 15,9'-dicis-Phytofluene. 15-cis-Phytoene + Plastoquinone <=> 15,9'-dicis-Phytofluene + Plastoquinol (R09653, EC 1.3.5.5). Catalysed by 15-cis-phytoene desaturase: Bcell_1764.
(4) 15,9'-dicis-Phytofluene <=> 9,15,9'-tricis-zeta-Carotene. 15,9'-dicis-Phytofluene + Plastoquinone <=> 9,15,9'-tricis-zeta-Carotene + Plastoquinol (R09654, EC 1.3.5.5). Catalysed by 15-cis-phytoene desaturase: Bcell_1764.
(5) 9,15,9'-tricis-zeta-Carotene <=> 9,9'-dicis-zeta-Carotene. Reaction R09655. No gene is listed for this step.
(6) 9,9'-dicis-zeta-Carotene <=> 7,9,9'-tricis-Neurosporene. Reaction R09656. No gene is listed for this step.
(7) 7,9,9'-tricis-Neurosporene <=> 7,9,7',9'-tetracis-Lycopene. Reaction R09658. No gene is listed for this step.
(8) 7,9,7',9'-tetracis-Lycopene <=> Lycopene. Reaction R07512. No gene is listed for this step.
(9) From the product of step 2: 15-cis-Phytoene <=> all-trans-Phytofluene. 15-cis-Phytoene + Acceptor <=> all-trans-Phytofluene + Reduced acceptor (R09692, EC 1.3.99.28, 1.3.99.29, 1.3.99.31). Catalysed by phytoene desaturase: Bcell_1772.
(10) all-trans-Phytofluene <=> all-trans-zeta-Carotene. all-trans-Phytofluene + Acceptor <=> all-trans-zeta-Carotene + Reduced acceptor (R04787, EC 1.3.5.5, 1.3.99.28, 1.3.99.29, 1.3.99.31). Catalysed by 15-cis-phytoene desaturase: Bcell_1764; phytoene desaturase: Bcell_1772.
(11) all-trans-zeta-Carotene <=> all-trans-Neurosporene. all-trans-zeta-Carotene + Reduced acceptor + Oxygen <=> all-trans-Neurosporene + 2 H2O + Acceptor (R04798, EC 1.3.99.26, 1.3.99.28, 1.3.99.31). Catalysed by phytoene desaturase: Bcell_1772.
(12) all-trans-Neurosporene <=> Lycopene. all-trans-Neurosporene + Reduced acceptor + Oxygen <=> Lycopene + Acceptor + 2 H2O (R04800, EC 1.3.99.26, 1.3.99.31). Catalysed by phytoene desaturase: Bcell_1772.

Pyrimidine deoxyribonucleotide biosynthesis, UDP => dTTP (module M00938, partly present)
(1) UDP <=> dUDP. Reaction R02018 (Bcell_1691, Bcell_4191, Bcell_4190), as in step 7 of module M00053.
(2) dUDP <=> dUTP. Reaction R02331 (Bcell_1871), as in step 8 of module M00053.
(3) dUTP <=> dUMP. Reaction R02100. No gene is listed for this step.
(4) dUMP <=> dTMP. dUMP + 5,10-Methylenetetrahydrofolate <=> Dihydrofolate + dTMP (R02101, EC 2.1.1.45). Catalysed by thymidylate synthase: Bcell_3426.
(5) dTMP <=> dTDP. ATP + dTMP <=> ADP + dTDP (R02094, EC 2.7.4.9). Catalysed by dTMP kinase: Bcell_0030.
(6) dTDP <=> dTTP. ATP + dTDP <=> ADP + dTTP (R02093, EC 2.7.4.6). Catalysed by nucleoside-diphosphate kinase: Bcell_1871.

Menaquinone biosynthesis, futalosine pathway (module M00930, partly present)
(1) Chorismate <=> 3-[(1-Carboxyvinyl)oxy]benzoate. Chorismate <=> 3-[(1-Carboxyvinyl)oxy]benzoate + H2O (R10666, EC 4.2.1.151). Catalysed by chorismate dehydratase: Bcell_1869.
(2) 3-[(1-Carboxyvinyl)oxy]benzoate <=> 6-Amino-6-deoxyfutalosine. S-Adenosyl-L-methionine + 3-[(1-Carboxyvinyl)oxy]benzoate + H2O <=> 6-Amino-6-deoxyfutalosine + L-Methionine + HCO3- (R10667, EC 2.5.1.120). Catalysed by aminodeoxyfutalosine synthase: Bcell_3405.
(3) 6-Amino-6-deoxyfutalosine <=> Futalosine. Reaction R10695. No gene is listed for this step.
(4) Futalosine <=> Dehypoxanthine futalosine. Futalosine + H2O <=> Dehypoxanthine futalosine + Hypoxanthine (R08587, EC 3.2.2.26). Catalysed by futalosine hydrolase: Bcell_0852.
(5) Dehypoxanthine futalosine <=> Cyclic dehypoxanthine futalosine. Dehypoxanthine futalosine + S-Adenosyl-L-methionine <=> Cyclic dehypoxanthine futalosine + 5'-Deoxyadenosine + L-Methionine (R08588, EC 1.21.98.1). Catalysed by cyclic dehypoxanthinyl futalosine synthase: Bcell_3204.
(6) Cyclic dehypoxanthine futalosine <=> 1,4-Dihydroxy-6-naphthoate. Cyclic dehypoxanthine futalosine <=> 1,4-Dihydroxy-6-naphthoate + Glycerone (R08589, EC 4.1.99.29). Catalysed by 5,8-dihydroxy-2-naphthoate synthase: Bcell_0851.

Glucuronate degradation, glucuronate => pyruvate + glyceraldehyde-3P (module M00061, partly present)
(1) D-Glucuronate <=> D-Fructuronate (R01482, EC 5.3.1.12). Catalysed by glucuronate isomerase: Bcell_0550.
(2) D-Fructuronate <=> D-Mannonate. Reaction R02454. No gene is listed for this step.
(3) D-Mannonate <=> 2-Dehydro-3-deoxy-D-gluconate. D-Mannonate <=> 2-Dehydro-3-deoxy-D-gluconate + H2O (R05606, EC 4.2.1.8). Catalysed by mannonate dehydratase: Bcell_3749.
(4) 2-Dehydro-3-deoxy-D-gluconate <=> 2-Dehydro-3-deoxy-6-phospho-D-gluconate. ATP + 2-Dehydro-3-deoxy-D-gluconate <=> ADP + 2-Dehydro-3-deoxy-6-phospho-D-gluconate (R01541, EC 2.7.1.45). Catalysed by 2-dehydro-3-deoxygluconokinase: Bcell_3699, Bcell_3751.
(5) 2-Dehydro-3-deoxy-6-phospho-D-gluconate <=> Pyruvate + D-Glyceraldehyde 3-phosphate. 2-Dehydro-3-deoxy-6-phospho-D-gluconate <=> D-Glyceraldehyde 3-phosphate + Pyruvate (R05605, EC 4.1.2.14). Catalysed by 2-dehydro-3-deoxyphosphogluconate aldolase / (4S)-4-hydroxy-2-oxoglutarate aldolase: Bcell_3750.

Adenine ribonucleotide degradation, AMP => Urate (module M00958, partly present)
(1) AMP <=> IMP. Reaction R00181. No gene is listed for this step.
(2) IMP <=> Inosine. IMP + H2O <=> Inosine + Orthophosphate (R01126, EC 3.1.3.5). Catalysed by 5'-nucleotidase: Bcell_3429.
(3) From the substrate of step 1: AMP <=> Adenosine. AMP + H2O <=> Adenosine + Orthophosphate (R00183, EC 3.1.3.5). Catalysed by 5'-nucleotidase: Bcell_3429.
(4) Adenosine <=> Inosine. Adenosine + H2O <=> Inosine + Ammonia (R01560, EC 3.5.4.4). Catalysed by purine-nucleoside/S-methyl-5'-thioadenosine phosphorylase / adenosine deaminase: Bcell_2200.
(5) Inosine <=> Hypoxanthine. Inosine + Orthophosphate <=> Hypoxanthine + alpha-D-Ribose 1-phosphate (R01863, EC 2.4.2.1). Catalysed by purine-nucleoside phosphorylase: Bcell_1789, Bcell_1790; purine-nucleoside phosphorylase: Bcell_1552; purine-nucleoside/S-methyl-5'-thioadenosine phosphorylase / adenosine deaminase: Bcell_2200.
(6) Hypoxanthine <=> Xanthine. Reaction R01768 or R01769. No gene is listed for this step.
(7) Xanthine <=> Urate. Reaction R02103 or R02107. No gene is listed for this step.

Phenylalanine biosynthesis, chorismate => phenylpyruvate => phenylalanine (module M00024, partly present)
(1) Chorismate <=> Prephenate (R01715, EC 5.4.99.5). Catalysed by chorismate mutase: Bcell_1875; chorismate mutase: Bcell_1485; 3-deoxy-7-phosphoheptulonate synthase / chorismate mutase: Bcell_3274.
(2) Prephenate <=> Phenylpyruvate. Prephenate <=> Phenylpyruvate + H2O + CO2 (R01373, EC 4.2.1.51). Catalysed by prephenate dehydratase: Bcell_1486.
(3) Phenylpyruvate <=> L-Phenylalanine. L-Phenylalanine + 2-Oxoglutarate <=> Phenylpyruvate + L-Glutamate (R00694, EC 2.6.1.9). Catalysed by histidinol-phosphate aminotransferase: Bcell_1881.

Tyrosine biosynthesis, chorismate => HPP => tyrosine (module M00025, partly present)
(1) Chorismate <=> Prephenate. Reaction R01715 (Bcell_1875, Bcell_1485, Bcell_3274), as in step 1 of module M00024.
(2) Prephenate <=> 3-(4-Hydroxyphenyl)pyruvate. Prephenate + NAD+ <=> 3-(4-Hydroxyphenyl)pyruvate + CO2 + NADH + H+ (R01728, EC 1.3.1.12). Catalysed by prephenate dehydrogenase: Bcell_1882.
(3) 3-(4-Hydroxyphenyl)pyruvate <=> L-Tyrosine. L-Tyrosine + 2-Oxoglutarate <=> 3-(4-Hydroxyphenyl)pyruvate + L-Glutamate (R00734, EC 2.6.1.9). Catalysed by histidinol-phosphate aminotransferase: Bcell_1881.

C1-unit interconversion, prokaryotes (module M00140, partly present)
(1) Tetrahydrofolate <=> 5,10-Methylenetetrahydrofolate. 5,10-Methylenetetrahydrofolate + Glycine + H2O <=> Tetrahydrofolate + L-Serine (R00945, EC 2.1.2.1). Catalysed by glycine hydroxymethyltransferase: Bcell_4082.
(2) 5,10-Methylenetetrahydrofolate <=> 5,10-Methenyltetrahydrofolate. 5,10-Methylenetetrahydrofolate + NADP+ <=> 5,10-Methenyltetrahydrofolate + NADPH (R01220, EC 1.5.1.5). Catalysed by methylenetetrahydrofolate dehydrogenase (NADP+) / methenyltetrahydrofolate cyclohydrolase: Bcell_1714.
(3) 5,10-Methenyltetrahydrofolate <=> 10-Formyltetrahydrofolate. 5,10-Methenyltetrahydrofolate + H2O <=> 10-Formyltetrahydrofolate + H+ (R01655, EC 3.5.4.9). Catalysed by methylenetetrahydrofolate dehydrogenase (NADP+) / methenyltetrahydrofolate cyclohydrolase: Bcell_1714.
(4) 10-Formyltetrahydrofolate <=> Tetrahydrofolate. Reaction R00943. No gene is listed for this step.

Assimilatory sulfate reduction, sulfate => H2S (module M00176, partly present)
(1) Sulfate <=> Adenylyl sulfate. ATP + Sulfate <=> Diphosphate + Adenylyl sulfate (R00529, EC 2.7.7.4). Catalysed by sulfate adenylyltransferase: Bcell_3353.
(2) Adenylyl sulfate <=> 3'-Phosphoadenylyl sulfate. ATP + Adenylyl sulfate <=> ADP + 3'-Phosphoadenylyl sulfate (R00509, EC 2.7.1.25). Catalysed by adenylylsulfate kinase: Bcell_3352.
(3) 3'-Phosphoadenylyl sulfate <=> Sulfite. Thioredoxin + 3'-Phosphoadenylyl sulfate <=> Thioredoxin disulfide + Sulfite + Adenosine 3',5'-bisphosphate (R02021, EC 1.8.4.8). Catalysed by phosphoadenosine phosphosulfate reductase: Bcell_3354.
(4) Sulfite <=> Hydrogen sulfide. Reaction R00858 or R00859. No gene is listed for this step.

Isoleucine biosynthesis, pyruvate => 2-oxobutanoate (module M00535, partly present)
(1) Pyruvate <=> (R)-2-Methylmalate. Reaction R07399. No gene is listed for this step.
(2) (R)-2-Methylmalate <=> 2-Methylmaleate. (R)-2-Methylmalate <=> 2-Methylmaleate + H2O (R03896, EC 4.2.1.35). Catalysed by 3-isopropylmalate/(R)-2-methylmalate dehydratase large subunit: Bcell_1392; 3-isopropylmalate/(R)-2-methylmalate dehydratase small subunit: Bcell_1391.
(3) 2-Methylmaleate <=> D-erythro-3-Methylmalate. 2-Methylmaleate + H2O <=> D-erythro-3-Methylmalate (R03898, EC 4.2.1.35). Catalysed by 3-isopropylmalate/(R)-2-methylmalate dehydratase large subunit: Bcell_1392; 3-isopropylmalate/(R)-2-methylmalate dehydratase small subunit: Bcell_1391.
(4) D-erythro-3-Methylmalate <=> 2-Oxobutanoate. 2-Oxobutanoate + CO2 + NADH + H+ <=> D-erythro-3-Methylmalate + NAD+ (R00994, EC 1.1.1.85). Catalysed by 3-isopropylmalate dehydrogenase: Bcell_1393.

Cysteine biosynthesis, methionine => cysteine (module M00609, partly present)
(1) L-Methionine <=> S-Adenosyl-L-methionine. Orthophosphate + Diphosphate + S-Adenosyl-L-methionine <=> ATP + L-Methionine + H2O (R00177, EC 2.5.1.6). Catalysed by S-adenosylmethionine synthetase: Bcell_3325.
(2) S-Adenosyl-L-methionine <=> S-Adenosyl-L-homocysteine. Reaction R10404. No gene is listed for this step.
(3) S-Adenosyl-L-homocysteine <=> S-Ribosyl-L-homocysteine. S-Adenosyl-L-homocysteine + H2O <=> S-Ribosyl-L-homocysteine + Adenine (R00194, EC 3.2.2.9). Catalysed by adenosylhomocysteine nucleosidase: Bcell_1544, Bcell_3270.
(4) S-Ribosyl-L-homocysteine <=> L-Homocysteine. S-Ribosyl-L-homocysteine <=> (S)-4,5-Dihydroxypentane-2,3-dione + L-Homocysteine (R01291, EC 4.4.1.21). Catalysed by S-ribosylhomocysteine lyase: Bcell_2690.
(5) L-Homocysteine <=> L-Cystathionine. Reaction R10305. No gene is listed for this step.
(6) L-Cystathionine <=> L-Cysteine. Reaction R01001. No gene is listed for this step.

Guanine ribonucleotide degradation, GMP => Urate (module M00959, partly present)
(1) GMP <=> Guanosine. GMP + H2O <=> Guanosine + Orthophosphate (R01227, EC 3.1.3.5). Catalysed by 5'-nucleotidase: Bcell_3429.
(2) Guanosine <=> Guanine. Guanosine + Orthophosphate <=> Guanine + alpha-D-Ribose 1-phosphate (R02147, EC 2.4.2.1). Catalysed by purine-nucleoside phosphorylase: Bcell_1789, Bcell_1790; purine-nucleoside phosphorylase: Bcell_1552; purine-nucleoside/S-methyl-5'-thioadenosine phosphorylase / adenosine deaminase: Bcell_2200.
(3) Guanine <=> Xanthine. Reaction R01676. No gene is listed for this step.
(4) Xanthine <=> Urate. Reaction R02103 or R02107. No gene is listed for this step.

Further reactions
  Delta7-Avenasterol <=> 5-Dehydroavenasterol. Delta7-Avenasterol + 2 Ferrocytochrome b5 + Oxygen + 2 H+ <=> 5-Dehydroavenasterol + 2 Ferricytochrome b5 + 2 H2O (R07486, EC 1.14.19.20). Catalysed by Delta7-sterol 5-desaturase: Bcell_3869.
  Episterol <=> 5-Dehydroepisterol. Episterol + 2 Ferrocytochrome b5 + Oxygen + 2 H+ <=> 5-Dehydroepisterol + 2 Ferricytochrome b5 + 2 H2O (R07491, EC 1.14.19.20). Catalysed by Delta7-sterol 5-desaturase: Bcell_3869.
  Propanoyl-CoA <=> (S)-Methylmalonyl-CoA. ATP + Propanoyl-CoA + HCO3- <=> ADP + Orthophosphate + (S)-Methylmalonyl-CoA (R01859, EC 6.4.1.3). Catalysed by propionyl-CoA carboxylase beta subunit: Bcell_1746.
  (R)-Methylmalonyl-CoA <=> Succinyl-CoA (R00833, EC 5.4.99.2). Catalysed by methylmalonyl-CoA mutase, N-terminal domain: Bcell_1744; methylmalonyl-CoA mutase, C-terminal domain: Bcell_1745.
  trans,trans-Farnesyl diphosphate <=> Presqualene diphosphate. 2 trans,trans-Farnesyl diphosphate <=> Diphosphate + Presqualene diphosphate (R00702, EC 2.5.1.96). Catalysed by 4,4'-diapophytoene synthase: Bcell_3989.
  Lathosterol <=> 7-Dehydrocholesterol. Lathosterol + 2 Ferrocytochrome b5 + Oxygen + 2 H+ <=> 7-Dehydrocholesterol + 2 Ferricytochrome b5 + 2 H2O (R07215, EC 1.14.19.20). Catalysed by Delta7-sterol 5-desaturase: Bcell_3869.
  Catechol <=> 2-Hydroxymuconate semialdehyde. Catechol + Oxygen <=> 2-Hydroxymuconate semialdehyde (R00816, EC 1.13.11.2). Catalysed by catechol 2,3-dioxygenase: Bcell_1320.
  2-Hydroxymuconate <=> gamma-Oxalocrotonate (R03966, EC 5.3.2.6). Catalysed by 4-oxalocrotonate tautomerase: Bcell_4128.
  Acetaldehyde <=> Acetyl-CoA. Acetaldehyde + CoA + NAD+ <=> Acetyl-CoA + NADH + H+ (R00228, EC 1.2.1.10). Catalysed by acetaldehyde dehydrogenase / alcohol dehydrogenase: Bcell_1976.
  4-Methylcatechol <=> 2-Hydroxy-5-methyl-cis,cis-muconic semialdehyde. 4-Methylcatechol + Oxygen <=> 2-Hydroxy-5-methyl-cis,cis-muconic semialdehyde (R05295, EC 1.13.11.2). Catalysed by catechol 2,3-dioxygenase: Bcell_1320.
  2-Hydroxy-5-methyl-cis,cis-muconate <=> 2-Oxo-5-methyl-cis-muconate (R05389, EC 5.3.2.6). Catalysed by 4-oxalocrotonate tautomerase: Bcell_4128.
  3-Oxo-OPC8-CoA <=> OPC6-CoA. OPC6-CoA + Acetyl-CoA <=> CoA + 3-Oxo-OPC8-CoA (R07891, EC 2.3.1.16). Catalysed by acetyl-CoA acyltransferase: Bcell_3449.
  3-Oxo-OPC6-CoA <=> OPC4-CoA. OPC4-CoA + Acetyl-CoA <=> CoA + 3-Oxo-OPC6-CoA (R07895, EC 2.3.1.16). Catalysed by acetyl-CoA acyltransferase: Bcell_3449.
  3-Oxo-OPC4-CoA <=> (+)-7-Isojasmonic acid CoA. (+)-7-Isojasmonic acid CoA + Acetyl-CoA <=> CoA + 3-Oxo-OPC4-CoA (R07899, EC 2.3.1.16). Catalysed by acetyl-CoA acyltransferase: Bcell_3449.
  Phosphoenolpyruvate <=> Oxaloacetate. Orthophosphate + Oxaloacetate <=> H2O + Phosphoenolpyruvate + CO2 (R00345, EC 4.1.1.31). Catalysed by phosphoenolpyruvate carboxylase: Bcell_3679.
  (R)-3-Hydroxybutanoyl-CoA <=> Crotonoyl-CoA. (R)-3-Hydroxybutanoyl-CoA <=> Crotonoyl-CoA + H2O (R03027, EC 4.2.1.55). Catalysed by 3-hydroxybutyryl-CoA dehydratase: Bcell_3217.
  2-Oxoglutarate <=> L-Glutamate. L-Glutamate + NADP+ + H2O <=> 2-Oxoglutarate + Ammonia + NADPH + H+ (R00248, EC 1.4.1.13, 1.4.1.4). Catalysed by glutamate dehydrogenase (NADP+): Bcell_2228; glutamate synthase (NADPH) large chain: Bcell_0985.
  D-Erythrose 4-phosphate + Glycerone phosphate <=> Sedoheptulose 1,7-bisphosphate. Sedoheptulose 1,7-bisphosphate <=> Glycerone phosphate + D-Erythrose 4-phosphate (R01829, EC 4.1.2.13). Catalysed by fructose-bisphosphate aldolase, class II: Bcell_4103.
  5'-Methylthioadenosine <=> 5-Methylthio-D-ribose. 5'-Methylthioadenosine + H2O <=> Adenine + 5-Methylthio-D-ribose (R01401, EC 3.2.2.9). Catalysed by adenosylhomocysteine nucleosidase: Bcell_1544, Bcell_3270.
  5'-Methylthioadenosine <=> S-Methyl-5-thio-D-ribose 1-phosphate. 5'-Methylthioadenosine + Orthophosphate <=> Adenine + S-Methyl-5-thio-D-ribose 1-phosphate (R01402, EC 2.4.2.28). Catalysed by purine-nucleoside/S-methyl-5'-thioadenosine phosphorylase / adenosine deaminase: Bcell_2200.
  2-Hydroxy-3-keto-5-methylthiopentenyl-1-phosphate <=> 1,2-Dihydroxy-5-(methylthio)pent-1-en-3-one. 2-Hydroxy-3-keto-5-methylthiopentenyl-1-phosphate + H2O <=> 1,2-Dihydroxy-5-(methylthio)pent-1-en-3-one + Orthophosphate (R07394, EC 3.1.3.87). Catalysed by 2-hydroxy-3-keto-5-methylthiopentenyl-1-phosphate phosphatase: Bcell_2233.
  Sirohydrochlorin <=> Cobalt-sirohydrochlorin. Sirohydrochlorin + Cobalt ion <=> Cobalt-sirohydrochlorin + 2 H+ (R05807, EC 4.99.1.3). Catalysed by sirohydrochlorin cobaltochelatase: Bcell_0877.
  Cobalt-factor III <=> Cobalt-precorrin 4. S-Adenosyl-L-methionine + Cobalt-factor III + Reduced acceptor <=> S-Adenosyl-L-homocysteine + Cobalt-precorrin 4 + Acceptor (R11580, EC 2.1.1.272). Catalysed by precorrin-3B C17-methyltransferase / cobalt-factor III methyltransferase: Bcell_3366.
  trans-Anhydromevalonate 5-phosphate <=> Isopentenyl phosphate. trans-Anhydromevalonate 5-phosphate <=> Isopentenyl phosphate + CO2 (R12895, EC 4.1.1.126). Catalysed by flavin prenyltransferase: Bcell_1868.
  Precorrin 3B <=> Precorrin 4. S-Adenosyl-L-methionine + Precorrin 3B <=> S-Adenosyl-L-homocysteine + Precorrin 4 (R05180, EC 2.1.1.131). Catalysed by precorrin-3B C17-methyltransferase / cobalt-factor III methyltransferase: Bcell_3366.
  Hydroxypyruvate <=> D-Glycerate. D-Glycerate + NAD+ <=> Hydroxypyruvate + NADH + H+ (R01388, EC 1.1.1.26, 1.1.1.81). Catalysed by glyoxylate reductase: Bcell_1349; glyoxylate/hydroxypyruvate/2-ketogluconate reductase: Bcell_2041.
  D-Glycerate <=> 2-Phospho-D-glycerate. D-Glycerate + ATP <=> 2-Phospho-D-glycerate + ADP (R08572, EC 2.7.1.165). Catalysed by glycerate 2-kinase: Bcell_1350.
  2-Phosphoglycolate <=> Glycolate. 2-Phosphoglycolate + H2O <=> Glycolate + Orthophosphate (R01334, EC 3.1.3.18). Catalysed by phosphoglycolate phosphatase: Bcell_0632.
  Hydroxypyruvate <=> D-Glycerate. D-Glycerate + NADP+ <=> Hydroxypyruvate + NADPH + H+ (R01392, EC 1.1.1.79, 1.1.1.81). Catalysed by glyoxylate/hydroxypyruvate/2-ketogluconate reductase: Bcell_2041.
  Uridine <=> alpha-D-Ribose 1-phosphate. Uridine + Orthophosphate <=> Uracil + alpha-D-Ribose 1-phosphate (R01876, EC 2.4.2.2). Catalysed by pyrimidine-nucleoside phosphorylase: Bcell_1791.
  Demethylmenaquinol <=> Menaquinol. Demethylmenaquinol + S-Adenosyl-L-methionine <=> Menaquinol + S-Adenosyl-L-homocysteine (R09736, EC 2.1.1.163). Catalysed by demethylmenaquinone methyltransferase / 2-methoxy-6-polyprenyl-1,4-benzoquinol methylase: Bcell_1866.
  4-Hydroxybenzoate + all-trans-Polyprenyl diphosphate <=> 4-Hydroxy-3-polyprenylbenzoate. all-trans-Polyprenyl diphosphate + 4-Hydroxybenzoate <=> 4-Hydroxy-3-polyprenylbenzoate + Diphosphate (R05000, EC 2.5.1.39). Catalysed by 4-hydroxybenzoate polyprenyltransferase: Bcell_1867, Bcell_2833.
  4-Hydroxy-3-polyprenylbenzoate <=> 2-Polyprenylphenol. 2-Polyprenylphenol + CO2 <=> 4-Hydroxy-3-polyprenylbenzoate (R04985, EC 4.1.1.98). Catalysed by 4-hydroxy-3-polyprenylbenzoate decarboxylase: Bcell_0664; flavin prenyltransferase: Bcell_1868.
  2-Methoxy-6-all-trans-polyprenyl-1,4-benzoquinol <=> 5-Methoxy-2-methyl-3-(all-trans-polyprenyl)benzene-1,4-diol. S-Adenosyl-L-methionine + 2-Methoxy-6-all-trans-polyprenyl-1,4-benzoquinol <=> S-Adenosyl-L-homocysteine + 5-Methoxy-2-methyl-3-(all-trans-polyprenyl)benzene-1,4-diol (R09737, EC 2.1.1.201). Catalysed by demethylmenaquinone methyltransferase / 2-methoxy-6-polyprenyl-1,4-benzoquinol methylase: Bcell_1866.
  UDP-glucose <=> UDP-glucuronate. UDP-glucose + H2O + 2 NAD+ <=> UDP-glucuronate + 2 NADH + 2 H+ (R00286, EC 1.1.1.22). Catalysed by UDPglucose 6-dehydrogenase: Bcell_3719.
  beta-D-Glucuronoside <=> D-Glucuronate. H2O + beta-D-Glucuronoside <=> D-Glucuronate + Alcohol (R01478, EC 3.2.1.31). Catalysed by beta-glucuronidase: Bcell_0684.
  D-Xylulose <=> D-Xylulose 5-phosphate. ATP + D-Xylulose <=> ADP + D-Xylulose 5-phosphate (R01639, EC 2.7.1.17). Catalysed by xylulokinase: Bcell_0560.
  Cob(II)yrinate a,c diamide <=> Adenosyl cobyrinate a,c diamide. 2 ATP + 2 Cob(II)yrinate a,c diamide + [Reduced NADPH---hemoprotein reductase] <=> 2 Triphosphate + 2 Adenosyl cobyrinate a,c diamide + [Oxidized NADPH---hemoprotein reductase] (R12184, EC 2.5.1.17). Catalysed by cob(I)alamin adenosyltransferase: Bcell_1826.
  (GlcA)2 (GlcNAc)1 (S)1 <=> (GlcA)1 (GlcNAc)1 (S)1. G13040 + H2O <=> G09660 + D-Glucuronate (R07818, EC 3.2.1.31). Catalysed by beta-glucuronidase: Bcell_0684.
  (3S)-3-Hydroxyadipyl-CoA <=> 3-Oxoadipyl-CoA. (3S)-3-Hydroxyadipyl-CoA + NAD+ <=> 3-Oxoadipyl-CoA + NADH + H+ (R06941, EC 1.1.1.157). Catalysed by 3-hydroxybutyryl-CoA dehydrogenase: Bcell_4116.
  3-Oxoadipyl-CoA <=> Succinyl-CoA. Succinyl-CoA + Acetyl-CoA <=> CoA + 3-Oxoadipyl-CoA (R00829, EC 2.3.1.16). Catalysed by acetyl-CoA acyltransferase: Bcell_3449.
  L-Formylkynurenine <=> L-Kynurenine. L-Formylkynurenine + H2O <=> Formate + L-Kynurenine (R01959, EC 3.5.1.9). Catalysed by arylformamidase: Bcell_3668.
  L-Leucine <=> 4-Methyl-2-oxopentanoate. L-Leucine + 2-Oxoglutarate <=> 4-Methyl-2-oxopentanoate + L-Glutamate (R01090, EC 2.6.1.42). Catalysed by branched-chain amino acid aminotransferase: Bcell_1399, Bcell_2008.
  4-Methyl-2-oxopentanoate + Thiamin diphosphate <=> 3-Methyl-1-hydroxybutyl-ThPP + CO2 (R07601, EC 1.2.4.4). Catalysed by 2-oxoisovalerate dehydrogenase E1 component subunit alpha: Bcell_1734; 2-oxoisovalerate dehydrogenase E1 component subunit beta: Bcell_1735.
  3-Methyl-1-hydroxybutyl-ThPP + Enzyme N6-(lipoyl)lysine <=> [Dihydrolipoyllysine-residue (2-methylpropanoyl)transferase] S-(3-methylbutanoyl)dihydrolipoyllysine + Thiamin diphosphate (R07602, EC 1.2.4.4). Catalysed by 2-oxoisovalerate dehydrogenase E1 component subunit alpha: Bcell_1734; 2-oxoisovalerate dehydrogenase E1 component subunit beta: Bcell_1735.
  [Dihydrolipoyllysine-residue (2-methylpropanoyl)transferase] S-(3-methylbutanoyl)dihydrolipoyllysine <=> 3-Methylbutanoyl-CoA + Enzyme N6-(dihydrolipoyl)lysine. 3-Methylbutanoyl-CoA + Enzyme N6-(dihydrolipoyl)lysine <=> CoA + [Dihydrolipoyllysine-residue (2-methylpropanoyl)transferase] S-(3-methylbutanoyl)dihydrolipoyllysine (R04097, EC 2.3.1.168). Catalysed by 2-oxoisovalerate dehydrogenase E2 component (dihydrolipoyl transacylase): Bcell_1736.
  D-Fructose 6-phosphate <=> D-Mannose 6-phosphate. D-Mannose 6-phosphate <=> D-Fructose 6-phosphate (R00772, EC 5.3.1.8). Catalysed by mannose-6-phosphate isomerase: Bcell_3596.
  Anthraniloyl-CoA <=> 2-Methylquinolin-4-ol. Anthraniloyl-CoA + 2 Malonyl-CoA <=> 2-Methylquinolin-4-ol + 3 CO2 + 3 CoA (R12049, EC 2.3.1.-). Catalysed by acyl carrier protein: Bcell_2534.
  Indoleglycerol phosphate <=> Indole. Indoleglycerol phosphate <=> Indole + D-Glyceraldehyde 3-phosphate (R02340, EC 4.2.1.20). Catalysed by tryptophan synthase alpha chain: Bcell_1880; tryptophan synthase beta chain: Bcell_0516, Bcell_1879.
  Acetate <=> Acetyl-CoA. ATP + Acetate + CoA <=> AMP + Diphosphate + Acetyl-CoA (R00235, EC 6.2.1.1). Catalysed by acetyl-CoA synthetase: Bcell_1949.
  5,10-Methylenetetrahydrofolate <=> 5-Methyltetrahydrofolate. 5-Methyltetrahydrofolate + NAD+ <=> 5,10-Methylenetetrahydrofolate + NADH + H+ (R07168, EC 1.5.1.54). Catalysed by methionine synthase / methylenetetrahydrofolate reductase (NADH): Bcell_3345.
  2-Oxo-3-hydroxy-4-phosphobutanoate <=> O-Phospho-4-hydroxy-L-threonine. O-Phospho-4-hydroxy-L-threonine + 2-Oxoglutarate <=> 2-Oxo-3-hydroxy-4-phosphobutanoate + L-Glutamate (R05085, EC 2.6.1.52). Catalysed by phosphoserine aminotransferase: Bcell_1470.
  Thiamin monophosphate <=> Thiamine. Thiamin monophosphate + H2O <=> Thiamine + Orthophosphate (R02135, EC 3.1.3.100). Catalysed by ribosome biogenesis GTPase / thiamine phosphate phosphatase: Bcell_2548, Bcell_4162.
  UDP-N-acetyl-alpha-D-glucosamine <=> UDP-2-acetamido-2,6-dideoxy-beta-L-arabino-hexos-4-ulose. UDP-N-acetyl-alpha-D-glucosamine <=> UDP-2-acetamido-2,6-dideoxy-beta-L-arabino-hexos-4-ulose + H2O (R09697, EC 4.2.1.115). Catalysed by UDP-N-acetylglucosamine 4,6-dehydratase: Bcell_3617.
  2-trans,6-trans-Farnesal <=> Farnesoic acid. 2-trans,6-trans-Farnesal + NAD+ + H2O <=> Farnesoic acid + NADH + H+ (R08146, EC 1.2.1.3). Catalysed by aldehyde dehydrogenase (NAD+): Bcell_0784.
  (S)-Allantoin <=> Allantoate. (S)-Allantoin + H2O <=> Allantoate (R02425, EC 3.5.2.5). Catalysed by allantoinase: Bcell_3742.
  L-Threonine <=> 2-Oxobutanoate. L-Threonine <=> 2-Oxobutanoate + Ammonia (R00996, EC 4.3.1.19). Catalysed by threonine dehydratase: Bcell_2038.
  (Gal)1 (GlcNAc)2 (S)1 <=> (Gal)1 (GlcNAc)1 (S)1. G13074 + H2O <=> G01391 + N-Acetyl-D-glucosamine (R07809, EC 3.2.1.52). Catalysed by hexosaminidase: Bcell_3703.
  (Gal)1 (GlcNAc)2 (S)2 <=> (Gal)1 (GlcNAc)1 (S)1. G13073 + H2O <=> G01391 + N-Acetyl-D-glucosamine 6-sulfate (R07810, EC 3.2.1.52). Catalysed by hexosaminidase: Bcell_3703.
  7,8-Dihydroneopterin 3'-triphosphate <=> 6-Pyruvoyltetrahydropterin. 7,8-Dihydroneopterin 3'-triphosphate <=> 6-Pyruvoyltetrahydropterin + Triphosphate (R04286, EC 4.2.3.12). Catalysed by 6-pyruvoyltetrahydropterin/6-carboxytetrahydropterin synthase: Bcell_2373.
  Ammonia <=> L-Glutamine. ATP + L-Glutamate + Ammonia <=> ADP + Orthophosphate + L-Glutamine (R00253, EC 6.3.1.2). Catalysed by glutamine synthetase: Bcell_2407, Bcell_2796.
  UDP-2,4-bis(acetamido)-2,4,6-trideoxy-beta-L-altropyranose <=> 2,4-Bis(acetamido)-2,4,6-trideoxy-beta-L-altropyranose. UDP-2,4-bis(acetamido)-2,4,6-trideoxy-beta-L-altropyranose + H2O <=> 2,4-Bis(acetamido)-2,4,6-trideoxy-beta-L-altropyranose + UDP (R09834, EC 3.6.1.57). Catalysed by UDP-2,4-diacetamido-2,4,6-trideoxy-beta-L-altropyranose hydrolase: Bcell_3606.
  Chorismate <=> Anthranilate. Chorismate + Ammonia <=> Anthranilate + Pyruvate + H2O (R00985, EC 4.1.3.27). Catalysed by anthranilate synthase component I: Bcell_1876.
  Chorismate <=> Anthranilate. Chorismate + L-Glutamine <=> Anthranilate + Pyruvate + L-Glutamate (R00986, EC 4.1.3.27). Catalysed by anthranilate synthase component I: Bcell_1876.
  Anthranilate <=> N-(5-Phospho-D-ribosyl)anthranilate. N-(5-Phospho-D-ribosyl)anthranilate + Diphosphate <=> Anthranilate + 5-Phospho-alpha-D-ribose 1-diphosphate (R01073, EC 2.4.2.18). Catalysed by anthranilate phosphoribosyltransferase: Bcell_0875, Bcell_1877.
  1-(2-Carboxyphenylamino)-1-deoxy-D-ribulose 5-phosphate <=> Indoleglycerol phosphate. 1-(2-Carboxyphenylamino)-1-deoxy-D-ribulose 5-phosphate <=> Indoleglycerol phosphate + CO2 + H2O (R03508, EC 4.1.1.48). Catalysed by indole-3-glycerol phosphate synthase: Bcell_1878.
  Indoleglycerol phosphate <=> L-Tryptophan. L-Serine + Indoleglycerol phosphate <=> L-Tryptophan + D-Glyceraldehyde 3-phosphate + H2O (R02722, EC 4.2.1.20). Catalysed by tryptophan synthase alpha chain: Bcell_1880; tryptophan synthase beta chain: Bcell_0516, Bcell_1879.
  Phosphoenolpyruvate <=> (2R)-O-Phospho-3-sulfolactate. (2R)-O-Phospho-3-sulfolactate <=> Sulfite + Phosphoenolpyruvate (R07476, EC 4.4.1.19). Catalysed by phosphosulfolactate synthase: Bcell_3136.
  (2R)-3-Sulfolactate <=> 3-Sulfopyruvate. (2R)-3-Sulfolactate + NAD+ <=> 3-Sulfopyruvate + NADH + H+ (R07136, EC 1.1.1.37). Catalysed by malate dehydrogenase: Bcell_3218.
  D-glycero-beta-D-manno-Heptose 1,7-bisphosphate <=> D-glycero-beta-D-manno-Heptose 1-phosphate. D-glycero-beta-D-manno-Heptose 1,7-bisphosphate + H2O <=> D-glycero-beta-D-manno-Heptose 1-phosphate + Orthophosphate (R05647, EC 3.1.3.82). Catalysed by D-glycero-D-manno-heptose 1,7-bisphosphate phosphatase: Bcell_0940.
  Propanoyl-CoA <=> Propenoyl-CoA. Electron-transferring flavoprotein + Propanoyl-CoA <=> Reduced electron-transferring flavoprotein + Propenoyl-CoA (R04432, EC 1.3.8.1). Catalysed by butyryl-CoA dehydrogenase: Bcell_4114.
  3-Oxopropanoate <=> Acetyl-CoA. 3-Oxopropanoate + CoA + NAD+ <=> Acetyl-CoA + CO2 + NADH + H+ (R00705, EC 1.2.1.18, 1.2.1.27). Catalysed by malonate-semialdehyde dehydrogenase (acetylating) / methylmalonate-semialdehyde dehydrogenase: Bcell_1317.
  3-Oxopropanoate <=> Acetyl-CoA. 3-Oxopropanoate + CoA + NADP+ <=> Acetyl-CoA + CO2 + NADPH + H+ (R00706, EC 1.2.1.18). Catalysed by malonate-semialdehyde dehydrogenase (acetylating) / methylmalonate-semialdehyde dehydrogenase: Bcell_1317.
  O-Phospho-L-homoserine <=> L-Threonine. O-Phospho-L-homoserine + H2O <=> L-Threonine + Orthophosphate (R01466, EC 4.2.3.1). Catalysed by threonine synthase: Bcell_4172.
  Reduced FMN <=> FMN. Reduced FMN + NAD+ <=> FMN + NADH + H+ (R05705, EC 1.5.1.39). Catalysed by FMN reductase [NAD(P)H]: Bcell_0803.
  L-Ribulose 5-phosphate <=> D-Xylulose 5-phosphate (R05850, EC 5.1.3.4). Catalysed by L-ribulose-5-phosphate 4-epimerase: Bcell_1211.
  D-Galacturonate <=> D-Tagaturonate (R01983, EC 5.3.1.12). Catalysed by glucuronate isomerase: Bcell_0550.
  (Z)-3-Ureidoacrylate peracid <=> (Z)-3-Peroxyaminoacrylate. (Z)-3-Ureidoacrylate peracid + H2O <=> (Z)-3-Peroxyaminoacrylate + Carbamate (R09947, EC 3.5.1.110). Catalysed by ureidoacrylate peracid hydrolase: Bcell_1238.
  L-Serine <=> Pyruvate. L-Serine <=> Pyruvate + Ammonia (R00220, EC 4.3.1.17, 4.3.1.19). Catalysed by L-serine dehydratase: Bcell_2540, Bcell_2541; threonine dehydratase: Bcell_2038.
  3-Aminopropanal <=> beta-Alanine. 3-Aminopropanal + NAD+ + H2O <=> beta-Alanine + NADH + H+ (R00904, EC 1.2.1.3). Catalysed by aldehyde dehydrogenase (NAD+): Bcell_0784.
  S-Adenosyl-L-methionine <=> S-Adenosyl-L-homocysteine. S-Adenosyl-L-methionine + DNA cytosine <=> S-Adenosyl-L-homocysteine + 5-Methylcytosine in DNA (R04858, EC 2.1.1.37). Catalysed by DNA (cytosine-5)-methyltransferase 1: Bcell_0202, Bcell_1126, Bcell_1127, Bcell_1128.
  1D-myo-Inositol 3-phosphate <=> myo-Inositol. 1D-myo-Inositol 3-phosphate + H2O <=> myo-Inositol + Orthophosphate (R01187, EC 3.1.3.25). Catalysed by myo-inositol-1(or 4)-monophosphatase: Bcell_2654.
  N4-Acetylaminobutanal <=> 4-Acetamidobutanoate. N4-Acetylaminobutanal + NAD+ + H2O <=> 4-Acetamidobutanoate + NADH + H+ (R05050, EC 1.2.1.3). Catalysed by aldehyde dehydrogenase (NAD+): Bcell_0784.
  1-Acyl-sn-glycerol 3-phosphate <=> Phosphatidate. Phosphatidate + CoA <=> 1-Acyl-sn-glycerol 3-phosphate + Acyl-CoA (R02241, EC 2.3.1.51). Catalysed by 1-acyl-sn-glycerol-3-phosphate acyltransferase: Bcell_0788, Bcell_1850.
